Path2Models BMID000000142796: Glyoxylate and dicarboxylate metabolism
Organism: Campylobacter jejuni subsp. jejuni NCTC 11168-BN148
14 reactions and 13 genes.
The model assigns no subsystems; reactions are grouped by the KEGG pathway of their KEGG reaction, so a group may be only a fragment of its pathway. Arrows are two-way because the pipeline did not curate directions.

1. isocitrate hydro-lyase (cis-aconitate-forming), EC 4.2.1.3
   H2O + cis-aconitate(3-) <-> isocitrate(3-)  (intracellular)
   Genes: BN148_0835c

2. citrate hydro-lyase (cis-aconitate-forming), EC 4.2.1.3, 4.2.1.4
   H2O + cis-aconitate(3-) <-> citrate  (intracellular)
   Genes: BN148_0835c

3. acetyl-CoA:oxaloacetate C-acetyltransferase (thioester-hydrolysing), EC 2.3.3.1, 2.3.3.3, 4.1.3.7
   H2O + acetyl-CoA(4-) + oxaloacetate <-> H(+) + CoA + citrate  (intracellular)
   Genes: BN148_1682c

4. L-Glutamate:ammonia ligase (ADP-forming), EC 6.3.1.2
   H(+) + L-glutamine zwitterion + ADP + phosphate <-> NH4(+) + ATP + L-glutamate  (intracellular)
   Genes: BN148_0699c

5. Methylmalonyl-CoA epimerase, EC 5.1.99.1
   (R)-methylmalonyl-CoA(5-) <-> (S)-methylmalonyl-CoA(5-)  (intracellular)
   Genes: BN148_1301

6. 10-Formyltetrahydrofolate amidohydrolase, EC 3.5.1.10
   H2O + 10-formyltetrahydrofolate(2-) <-> H(+) + formate + (6S)-5,6,7,8-tetrahydrofolate  (intracellular)
   Genes: BN148_0790

7. Formate:NAD+ oxidoreductase, EC 1.2.1.2
   formate + NAD(+) <-> NADH(2-) + CO(2)  (intracellular)
   Genes: BN148_1509c or BN148_1510c

8. (S)-malate:NAD+ oxidoreductase, EC 1.1.1.299, 1.1.1.37, 1.1.1.38
   H(+) + NADH(2-) + oxaloacetate <-> NAD(+) + (S)-malate  (intracellular)
   Genes: BN148_0532

9. glycolaldehyde:NAD+ oxidoreductase, EC 1.2.1.21
   H2O + glycolaldehyde + NAD(+) <-> 2 H(+) + NADH(2-) + glycolate  (intracellular)
   Genes: BN148_0490

10. 2-Phosphoglycolate phosphohydrolase, EC 3.1.3.18
   H2O + 2-phosphonatoglycolate(3-) <-> glycolate + phosphate  (intracellular)
   Genes: BN148_1233 or BN148_1477c

11. 5,10-Methylenetetrahydrofolate:glycine hydroxymethyltransferase, EC 2.1.2.1
   (6R)-5,10-methylenetetrahydrofolate + H2O + glycine <-> L-serine + (6S)-5,6,7,8-tetrahydrofolate  (intracellular)
   Genes: BN148_0402

12. L-Serine:glyoxylate aminotransferase, EC 2.6.1.45
   L-serine + glyoxylate <-> glycine + 3-hydroxypyruvate  (intracellular)
   Genes: BN148_0402

13. hydrogen-peroxide:hydrogen-peroxide oxidoreductase, EC 1.11.1.21, 1.11.1.6
   2 H2O + dioxygen <-> 2 hydrogen peroxide  (intracellular)
   Genes: BN148_1385

14. (2S)-ethylmalonyl-CoA epimerase, EC 5.1.99.1
   (2S)-ethylmalonyl-CoA <-> (S)-ethylmalonyl-CoA  (intracellular)
   Genes: BN148_1301

Genes: BN148_0835c, BN148_1682c, BN148_0532, BN148_0699c, BN148_0402, BN148_1301, BN148_0790, BN148_1509c, BN148_1510c, BN148_0490, BN148_1233, BN148_1477c, BN148_1385